Transport, Outer Membrane in an organism or community that the file does not name
Subsystem of NT5022 (franciscozorrilla/melanie_screen_GEMs), a genome-scale metabolic model of an organism or community that the file does not name. It holds 4 reactions and 2 genes.
The model file names no subsystems; reactions are grouped by the subsystem or pathway that their identifiers have in BiGG, VMH, KEGG or MetaCyc, so a group may be only a fragment of its pathway.

reaction | equation | compartment | EC | gene rule | PMID
Fe-enterobactin transport via ton system (extracellular) | Fe-enterobactin [extracellular space] + H+ [periplasm] -> H+ [cytosol] + Fe-enterobactin [periplasm] | several | - | - | -
4-hydroxyphenylacetate transport via diffusion (extracellular to periplasm) | 4-Hydroxyphenylacetate [extracellular space] <-> 4-Hydroxyphenylacetate [periplasm] | several | - | NZ_CP028341_1_1442 | -
Maltohexaose transport via diffusion (extracellular to periplasm) irreversible | Maltohexaose [extracellular space] -> Maltohexaose [periplasm] | several | - | - | -
Salmochelin S4 Fe III transport via ton system extracellular | H+ [periplasm] + Salmochelin-S4-Fe-III [extracellular space] -> H+ [cytosol] + Salmochelin-S4-Fe-III [periplasm] | several | - | NZ_CP028341_1_1680 | -